One subsystem of AGORA2 Salmonella enterica subsp enterica serovar Agona str 11 A 05, a genome-scale metabolic model of Salmonella enterica subsp enterica serovar Agona str 11 A 05, version 2.01: 30 reactions and 30 genes.

reaction | equation | compartment | EC | gene rule | PMID
3-deoxy-D-manno-octulosonic-acid 8-phosphate synthease, reversible | D-Arabinose 5-phosphate + Water + Phosphoenolpyruvate <=> 3-Deoxy-D-manno-octulosonate 8-phosphate + hydrogenphosphate | cytosol | 2.5.1.55 | SA11_RS19990 | -
3-deoxy-manno-octulosonate-8-phosphatase | Water + 3-Deoxy-D-manno-octulosonate 8-phosphate => 3-Deoxy-D-manno-2-octulosonate + hydrogenphosphate | cytosol | 3.1.3.45 | SA11_RS18295 | -
3-deoxy-manno-octulosonate cytidylyltransferase | CTP + 3-Deoxy-D-manno-2-octulosonate => CMP-3-deoxy-D-manno-octulosonate + Diphosphate | cytosol | 2.7.7.38 | (SA11_RS22115 or WP_000011576.1) or (SA11_RS26990 or WP_000922422.1) | -
3-deoxy-D-manno-octulosonic acid transferase | CMP-3-deoxy-D-manno-octulosonate + KDO-lipid IV(A) <=> CMP + proton + KDO(2)-lipid IV(A) | cytosol | 2.4.99.13 | - | -
Endotoxin Synthesis (lauroyl transferase) | Dodecanoyl-ACP (n-C12:0ACP) + KDO(2)-lipid IV(A) => acyl carrier protein + KDO(2)-lipid IV(A) with laurate | cytosol | 2.3.1.- | SA11_RS16315 or SA11_RS19465 or WP_000163972.1 or SA11_RS09165 | -
Endotoxin Synthesis (myristoyl transferase) | KDO(2)-lipid IV(A) with laurate + Myristoyl-ACP (n-C14:0ACP) => acyl carrier protein + KDO(2)-lipid (A) | cytosol | 2.3.1.- | WP_000448398.1 | -
heptosyltransferase I (LPS core synthesis) | ADP-L-glycero-D-manno-heptose + KDO(2)-lipid (A) => ADP + proton + heptosyl-kdo2-lipidA | cytosol | 2.4.1.- | SA11_RS14105 | -
heptosyltransferase II (LPS core synthesis) | ADP-L-glycero-D-manno-heptose + heptosyl-kdo2-lipidA => ADP + proton + heptosyl-heptosyl-kdo2-lipidA | cytosol | 2.4.1.- | SA11_RS14110 | -
LPS heptose kinase I (LPS core synthesis) | ATP + heptosyl-heptosyl-kdo2-lipidA => ADP + proton + phospho-heptosyl-heptosyl-kdo2-lipidA | cytosol | 2.7.1.166 | SA11_RS14065 | -
heptosyltransferase III (LPS core synthesis) | ADP-L-glycero-D-manno-heptose + phospho-heptosyl-heptosyl-kdo2-lipidA => ADP + proton + heptosyl-phospho-heptosyl-heptosyl-kdo2-lipidA | cytosol | 2.4.1.- | SA11_RS14055 | -
LPS heptose kinase II (LPS core synthesis) | ATP + heptosyl-phospho-heptosyl-heptosyl-kdo2-lipidA => ADP + proton + phospho-heptosyl-phospho-heptosyl-heptosyl-kdo2-lipidA | cytosol | 2.7.1.167 | SA11_RS14085 | -
3-deoxy-D-manno-octulosonic acid transferase III (LPS core biosynthesis) | CMP-3-deoxy-D-manno-octulosonate + phospho-heptosyl-phospho-heptosyl-heptosyl-kdo2-lipidA => CMP + proton + kdo-phospho-heptosyl-phospho-heptosyl-heptosyl-kdo2-lipidA | cytosol | 2.4.99.12 | SA11_RS14090 | -
rhamnosyltransferase I (LPS core biosynthesis) | dTDP-L-rhamnose + kdo-phospho-heptosyl-phospho-heptosyl-heptosyl-kdo2-lipidA => dTDP + proton + inner core oligosaccharide lipid A (E coli) | cytosol | 2.4.1.- | - | -
glucosyltransferase I (LPS core synthesis) | inner core oligosaccharide lipid A (E coli) + UDPglucose => glucosyl-inner core oligosaccharide lipid A + proton + UDP | cytosol | 2.4.1.- | SA11_RS14060 | -
galactosyltransferase I (LPS core synthesis) | glucosyl-inner core oligosaccharide lipid A + UDPglucose => galactosyl-glucosyl-inner core oligosaccharide lipid A + proton + UDP | cytosol | 2.4.1.- | SA11_RS14070 | -
glucosyltransferase II (LPS core synthesis) | galactosyl-glucosyl-inner core oligosaccharide lipid A + UDPglucose => glucosyl-galactosyl-glucosyl-inner core oligosaccharide lipid A + proton + UDP | cytosol | 2.4.1.- | - | -
glucosyltransferase III (LPS core synthesis) | glucosyl-galactosyl-glucosyl-inner core oligosaccharide lipid A + UDPglucose => glucosyl-glucosyl-galactosyl-glucosyl-inner core oligosaccharide lipid A + proton + UDP | cytosol | 2.4.1.- | - | -
heptosyltransferase IV (LPS core synthesis) | ADP-L-glycero-D-manno-heptose + glucosyl-glucosyl-galactosyl-glucosyl-inner core oligosaccharide lipid A => ADP + core oligosaccharide lipid A + proton | cytosol | 2.4.1.56 | SA11_RS14095 | -
3-deoxy-D-manno-octulosonic acid transferase | CMP-3-deoxy-D-manno-octulosonate + 2,3,23-Tetrakis(beta-hydroxymyristoyl)-D-glucosaminyl-1,6-beta-D-glucosamine 1,4-bisphosphate => CMP + proton + KDO-lipid IV(A) | cytosol | 2.4.99.12 | - | -
sedoheptulose 7-phosphate isomerase (reversible) | Sedoheptulose 7-phosphate <=> D-Glycero-D-manno-heptose 7-phosphate | cytosol | 5.3.1.- | - | -
D-glycero-D-manno-heptose 7-phosphate kinase | ATP + D-Glycero-D-manno-heptose 7-phosphate => ADP + D-Glycero-D-manno-heptose 1,7-bisphosphate + proton | cytosol | 2.7.1.167, 2.7.7.70 | - | -
D-glycero-D-manno-heptose 1,7-bisphosphate phosphatase | D-Glycero-D-manno-heptose 1,7-bisphosphate + Water => D-Glycero-D-manno-heptose 1-phosphate + hydrogenphosphate | cytosol | 3.1.3.82, 3.1.3.83 | SA11_RS26865 or WP_000830109.1 | -
D-glycero-D-manno-hepose 1-phosphate adenyltransferase | ATP + D-Glycero-D-manno-heptose 1-phosphate + proton => ADP-D-glycero-D-manno-heptose + Diphosphate | cytosol | 2.7.1.167, 2.7.7.70 | - | -
ADP-D-glycero-D-manno-heptose epimerase | ADP-D-glycero-D-manno-heptose => ADP-L-glycero-D-manno-heptose | cytosol | 5.1.3.20 | SA11_RS14115 | -
dTDP-4-dehydrorhamnose reductase, reversible | dTDP-4-dehydro-6-deoxy-L-mannose(2-) + proton + Nicotinamide adenine dinucleotide phosphate - reduced <=> dTDP-L-rhamnose + Nicotinamide adenine dinucleotide phosphate | cytosol | 1.1.1.133 | SA11_RS23725 or SA11_RS23725 | -
UDP-3-O-acetylglucosamine deacetylase | Water + UDP-3-O-(3-hydroxytetradecanoyl)-N-acetylglucosamine => Acetate + UDP-3-O-(3-hydroxytetradecanoyl)-D-glucosamine | cytosol | 3.5.1.108 | SA11_RS11430 or WP_000595487.1 | -
UDP-3-O-(3-hydroxymyristoyl)glucosamine acyltransferase | (R)-3-Hydroxytetradecanoyl-[acyl-carrier protein] + UDP-3-O-(3-hydroxytetradecanoyl)-D-glucosamine => acyl carrier protein + proton + UDP-2,3-bis(3-hydroxytetradecanoyl)glucosamine | cytosol | 2.3.1.191 | SA11_RS26970 | -
Lipid A disaccaride synthase | 2,3-Bis(3-hydroxytetradecanoyl)-beta-D-glucosaminyl 1-phosphate + UDP-2,3-bis(3-hydroxytetradecanoyl)glucosamine => proton + Lipid A Disaccharide + UDP | cytosol | 2.4.1.182 | WP_000741214.1 or SA11_RS26955 | -
Tetraacyldisaccharide 4kinase | ATP + Lipid A Disaccharide => ADP + proton + 2,3,23-Tetrakis(beta-hydroxymyristoyl)-D-glucosaminyl-1,6-beta-D-glucosamine 1,4-bisphosphate | cytosol | 2.7.1.130 | - | -
UDP-sugar hydrolase | Water + UDP-2,3-bis(3-hydroxytetradecanoyl)glucosamine => 2 proton + 2,3-Bis(3-hydroxytetradecanoyl)-beta-D-glucosaminyl 1-phosphate + UMP | cytosol | 3.6.1.45 | SA11_RS10420 | -

Subsystem: Lipopolysaccharide biosynthesis